iCN718 strain model 1400867.3: Valine, leucine and isoleucine biosynthesis
Organism: Acinetobacter baumannii strain 1400867.3
14 reactions and 15 genes.

1. Leucine transaminase, EC 2.6.1.42, 2.6.1.6, 2.6.1.67
   2-Oxoglutarate + L-Leucine ⇌ 4-Methyl-2-oxopentanoate + L-Glutamate  (cytosol)
   Genes: ABAYE0577

2. Isoleucine transaminase, EC 2.6.1.42
   2-Oxoglutarate + L-Isoleucine ⇌ (S)-3-Methyl-2-oxopentanoate + L-Glutamate  (cytosol)
   Genes: ABAYE0577

3. Ketol-acid reductoisomerase (2,3-dihydroxy-3-methylbutanoate), EC 1.1.1.383, 1.1.1.86
   (S)-2-Acetolactate + H+ + Nicotinamide adenine dinucleotide phosphate - reduced → (R)-2,3-Dihydroxy-3-methylbutanoate + Nicotinamide adenine dinucleotide phosphate  (cytosol)
   Genes: ABAYE3238

4. Dihydroxy-acid dehydratase (2,3-dihydroxy-3-methylbutanoate), EC 4.2.1.9
   (R)-2,3-Dihydroxy-3-methylbutanoate → 3-Methyl-2-oxobutanoate + H2O  (cytosol)
   Genes: ABAYE0023 or ABAYE1724 or ABAYE1781

5. 2-isopropylmalate synthase, EC 2.3.3.13
   3-Methyl-2-oxobutanoate + Acetyl-CoA + H2O ⇌ 3-Carboxy-3-hydroxy-4-methylpentanoate + Coenzyme A + H+  (cytosol)
   Genes: ABAYE3292

6. IP3DH
   3-Carboxy-3-hydroxy-4-methylpentanoate ⇌ 3-Carboxy-2-hydroxy-4-methylpentanoate + H2O  (cytosol)
   Genes: ABAYE3359 and ABAYE3360

7. 3-isopropylmalate dehydrogenase, EC 1.1.1.85
   3-Carboxy-2-hydroxy-4-methylpentanoate + Nicotinamide adenine dinucleotide → 3-Carboxy-4-methyl-2-oxopentanoate + H+ + Nicotinamide adenine dinucleotide - reduced  (cytosol)
   Genes: ABAYE3357

8. 2-Oxo-4-methyl-3-carboxypentanoate decarboxylation, EC 1.1.1.85
   3-Carboxy-4-methyl-2-oxopentanoate + H+ → 4-Methyl-2-oxopentanoate + CO2  (cytosol)

9. 2-aceto-2-hydroxybutanoate synthase, EC 2.2.1.6
   2-Oxobutanoate + H+ + Pyruvate → (S)-2-Aceto-2-hydroxybutanoate + CO2  (cytosol)
   Genes: ABAYE2836 or (ABAYE3239 and ABAYE3240)

10. Ketol-acid reductoisomerase (2-Acetolactate), EC 1.1.1.86
   (S)-2-Aceto-2-hydroxybutanoate + H+ + Nicotinamide adenine dinucleotide phosphate - reduced → (R)-2,3-Dihydroxy-3-methylpentanoate + Nicotinamide adenine dinucleotide phosphate  (cytosol)
   Genes: ABAYE3238

11. Dihydroxy-acid dehydratase (2,3-dihydroxy-3-methylpentanoate), EC 4.2.1.9
   (R)-2,3-Dihydroxy-3-methylpentanoate → (S)-3-Methyl-2-oxopentanoate + H2O  (cytosol)
   Genes: ABAYE0023 or ABAYE1724 or ABAYE1781

12. Leucyl-tRNA synthetase, EC 6.1.1.4
   ATP C10H12N5O13P3 + L-Leucine + TRNA(Leu) → AMP C10H12N5O7P + L-Leucyl-tRNA(Leu) + Diphosphate  (cytosol)
   Genes: ABAYE3244

13. Valyl-tRNA synthetase, EC 6.1.1.9
   ATP C10H12N5O13P3 + TRNA(Val) + L-Valine → AMP C10H12N5O7P + Diphosphate + L-Valyl-tRNA(Val)  (cytosol)
   Genes: ABAYE0740

14. Isoleucyl-tRNA synthetase, EC 6.1.1.5
   ATP C10H12N5O13P3 + L-Isoleucine + TRNA(Ile) → AMP C10H12N5O7P + L-Isoleucyl-tRNA(Ile) + Diphosphate  (cytosol)
   Genes: ABAYE3852